One subsystem of Path2Models BMID000000140435, a genome-scale metabolic model of Pseudomonas putida (strain F1 / ATCC 700007): 12 reactions and 22 genes.
The model assigns no subsystems; reactions are grouped by the KEGG pathway of their KEGG reaction, so a group may be only a fragment of its pathway. Arrows are two-way because the pipeline did not curate directions.

reaction | equation | compartment | EC | gene rule | PMID
ATP:(R)-glycerate 3-phosphotransferase | H(+) + 3-phospho-D-glycerate + ADP <=> D-glycerate + ATP | intracellular | 2.7.1.31 | Pput_2538 or MetaCyc_GI26_2586_MONOMER | -
D-Glyceraldehyde:NAD+ oxidoreductase | H2O + D-glyceraldehyde + NAD(+) <=> 2 H(+) + NADH(2-) + D-glycerate | intracellular | 1.2.1.3 | Pput_0584 or Pput_3058 or Pput_3083 or Pput_5168 or MetaCyc_GI26_2354_MONOMER | -
triacylglycerol acylhydrolase | H2O + a triacylglycerol <=> H(+) + 1,2-diacyl-sn-glycerol + fatty acid anion | intracellular | 3.1.1.3, 3.1.1.34, 3.1.1.79 | Pput_4732 or MetaCyc_GI26_1555_MONOMER | -
1,2-diacyl-sn-glycerol acylhydrolase | H2O + 1,2-diacyl-sn-glycerol <=> H(+) + a monoacylglycerol + fatty acid anion | intracellular | 3.1.1.-, 3.1.1.3, 3.1.1.79 | Pput_4732 | -
1-acylglycerol acylhydrolase | H2O + a monoacylglycerol <=> H(+) + fatty acid anion + alditol | intracellular | 3.1.1.23, 3.1.1.79 | - | -
ATP:glycerol 3-phosphotransferase | H(+) + sn-glycerol 3-phosphate(2-) + ADP <=> ATP + alditol | intracellular | 2.7.1.30 | Pput_1116 or MetaCyc_GI26_1144_MONOMER | -
sn-glycerol-3-phosphate phosphohydrolase | H2O + sn-glycerol 3-phosphate(2-) <=> alditol + phosphate | intracellular | 3.1.3.21 | Pput_1116 | -
ATP:1,2-diacylglycerol 3-phosphotransferase | H(+) + a 1,2-diacylglycerol-3-phosphate + ADP <=> ATP + 1,2-diacyl-sn-glycerol | intracellular | 2.7.1.107 | Pput_4081 or MetaCyc_GI26_4164_MONOMER | -
1,2-diacyl-sn-glycerol 3-phosphate phosphohydrolase | 1,2-diacyl-sn-glycerol + phosphate <=> a 1,2-diacylglycerol-3-phosphate + H2O | intracellular | 3.1.3.4, 3.1.3.81 | Pput_4081 | -
acyl-CoA:1-acyl-sn-glycerol-3-phosphate 2-O-acyltransferase | a 1,2-diacylglycerol-3-phosphate + CoA <=> 1-acyl-sn-glycerol 3-phosphate + acyl-CoA | intracellular | 2.3.1.51 | Pput_0074 or Pput_0962 or Pput_3866 or MetaCyc_GI26_3945_MONOMER | -
acyl-CoA:sn-glycerol-3-phosphate 1-O-acyltransferase | CoA + 1-acyl-sn-glycerol 3-phosphate <=> acyl-CoA + sn-glycerol 3-phosphate(2-) | intracellular | 2.3.1.15 | Pput_0425 or Pput_3802 or Pput_4203 or MetaCyc_GI26_3875_MONOMER or MetaCyc_GI26_4286_MONOMER | -
acyl-CoA:1,2-diacyl-sn-glycerol O-acyltransferase | CoA + a triacylglycerol <=> acyl-CoA + 1,2-diacyl-sn-glycerol | intracellular | 2.3.1.20 | Pput_4732 | -

Subsystem: Glycerolipid metabolism